Cardiolipin Biosynthesis CL(15:0/18:0/20:0/i-22:0) (SMP0662327)

Organism: Rattus norvegicus
Category: Metabolite Pathway / Metabolic
Propagated by homology from SMP0221811

Description:
Cardiolipin (CL) is an important component of the inner mitochondrial membrane where it constitutes about 20% of the total lipid composition. It is essential for the optimal function of numerous enzymes that are involved in mitochondrial energy metabolism (Wikipedia). Cardiolipin biosynthesis occurs mainly in the mitochondria, but there also exists an alternative synthesis route for CDP-diacylglycerol that takes place in the endoplasmic reticulum. This second route may supplement this pathway. All membrane-localized enzymes are coloured dark green in the image. First, dihydroxyacetone phosphate (or glycerone phosphate) from glycolysis is used by the cytosolic enzyme glycerol-3-phosphate dehydrogenase [NAD(+)] to synthesize sn-glycerol 3-phosphate. Second, the mitochondrial outer membrane enzyme glycerol-3-phosphate acyltransferase esterifies an acyl-group to the sn-1 position of sn-glycerol 3-phosphate to form 1-acyl-sn-glycerol 3-phosphate (lysophosphatidic acid or LPA). Third, the enzyme 1-acyl-sn-glycerol-3-phosphate acyltransferase converts LPA into phosphatidic acid (PA or 1,2-diacyl-sn-glycerol 3-phosphate) by esterifying an acyl-group to the sn-2 position of the glycerol backbone. PA is then transferred to the inner mitochondrial membrane to continue cardiolipin synthesis. Fourth, magnesium-dependent phosphatidate cytidylyltransferase catalyzes the conversion of PA into CDP-diacylglycerol. Fifth, CDP-diacylglycerol--glycerol-3-phosphate 3-phosphatidyltransferase synthesizes phosphatidylglycerophosphate (PGP). Sixth, phosphatidylglycerophosphatase and protein-tyrosine phosphatase dephosphorylates PGP to form phosphatidylglycerol (PG). Last, cardiolipin synthase catalyzes the synthesis of cardiolipin by transferring a phosphatidyl group from a second CDP-diacylglycerol to PG. It requires a divalent metal cation cofactor.

References:
PMID 15057822, PMID 22673903, PMID 15489334, PMID 15632090